# Nucleotide metabolism - Methanothermobacter tenebrarum
KEGG pathway mtee01232
Organism: Methanothermobacter tenebrarum (Prokaryotes > Archaea > Methanobacteriota > Methanothermobacter)
Projected from a reference pathway through KEGG orthologs, so not all of it need apply to this organism.
Class: Pathway map

[Pyrimidine ribonucleotide biosynthesis, UMP => UDP/UTP,CDP/CTP (module M00052, complete in this genome)]
(1) UMP <=> UDP. ATP + UMP <=> ADP + UDP (R00158, EC 2.7.4.22). Catalysed by uridylate kinase: MTTB_05000.
(2) UDP <=> UTP. ATP + UDP <=> ADP + UTP (R00156, EC 2.7.4.6). Catalysed by nucleoside-diphosphate kinase: MTTB_09010.
(3) UTP => CTP. ATP + UTP + Ammonia <=> ADP + Orthophosphate + CTP (R00571, EC 6.3.4.2). Catalysed by CTP synthase: MTTB_07480. Alternatively: ATP + UTP + L-Glutamine + H2O <=> ADP + Orthophosphate + CTP + L-Glutamate (R00573, EC 6.3.4.2). Catalysed by CTP synthase: MTTB_07480.
(4) CTP <=> CDP. ATP + CDP <=> ADP + CTP (R00570, EC 2.7.4.6). Catalysed by nucleoside-diphosphate kinase: MTTB_09010.

[Adenine ribonucleotide biosynthesis, IMP => ADP,ATP (module M00049, complete in this genome)]
(1) IMP => N6-(1,2-Dicarboxyethyl)-AMP. GTP + IMP + L-Aspartate <=> GDP + Orthophosphate + N6-(1,2-Dicarboxyethyl)-AMP (R01135, EC 6.3.4.4). Catalysed by adenylosuccinate synthase: MTTB_06660.
(2) N6-(1,2-Dicarboxyethyl)-AMP => AMP. N6-(1,2-Dicarboxyethyl)-AMP <=> Fumarate + AMP (R01083, EC 4.3.2.2). Catalysed by adenylosuccinate lyase: MTTB_15240.
(3) AMP <=> ADP. ATP + AMP <=> 2 ADP (R00127, EC 2.7.4.3). Catalysed by adenylate kinase: MTTB_11140, MTTB_14040; adenylate kinase: MTTB_13710.
(4) ADP <=> ATP. ATP + NDP <=> ADP + Nucleoside triphosphate (R00331, EC 2.7.4.6). Catalysed by nucleoside-diphosphate kinase: MTTB_09010.

[Deoxyribonucleotide biosynthesis, ADP/GDP/CDP/UDP => dATP/dGTP/dCTP/dUTP (module M00053, partly present)]
(1) ADP => dADP. dADP + Thioredoxin disulfide + H2O <=> Thioredoxin + ADP (R02017, EC 1.17.4.1). Catalysed by ribonucleoside-diphosphate reductase alpha chain: MTTB_06240.
(2) dADP <=> dATP. ATP + dADP <=> ADP + dATP (R01137, EC 2.7.4.6). Catalysed by nucleoside-diphosphate kinase: MTTB_09010.
(3) New starting compound: GDP => dGDP. dGDP + Thioredoxin disulfide + H2O <=> GDP + Thioredoxin (R02019, EC 1.17.4.1). Catalysed by ribonucleoside-diphosphate reductase alpha chain: MTTB_06240.
(4) dGDP <=> dGTP. ATP + dGDP <=> ADP + dGTP (R01857, EC 2.7.4.6). Catalysed by nucleoside-diphosphate kinase: MTTB_09010.
(5) New starting compound: CDP => dCDP. dCDP + Thioredoxin disulfide + H2O <=> Thioredoxin + CDP (R02024, EC 1.17.4.1). Catalysed by ribonucleoside-diphosphate reductase alpha chain: MTTB_06240.
(6) dCDP <=> dCTP. ATP + dCDP <=> ADP + dCTP (R02326, EC 2.7.4.6). Catalysed by nucleoside-diphosphate kinase: MTTB_09010.
(7) New starting compound: UDP <=> dUDP. dUDP + Thioredoxin disulfide + H2O <=> Thioredoxin + UDP (R02018, EC 1.17.4.1). Catalysed by ribonucleoside-diphosphate reductase alpha chain: MTTB_06240.
(8) dUDP <=> dUTP. ATP + dUDP <=> ADP + dUTP (R02331, EC 2.7.4.6). Catalysed by nucleoside-diphosphate kinase: MTTB_09010.

[Pyrimidine deoxyribonucleotide biosynthesis, UDP => dTTP (module M00938, partly present)]
(1) UDP <=> dUDP. Reaction R02018 (MTTB_06240), as in step 7 of module M00053.
(2) dUDP <=> dUTP. Reaction R02331 (MTTB_09010), as in step 8 of module M00053.
(3) dUTP => dUMP. dUTP + H2O <=> dUMP + Diphosphate (R02100, EC 3.6.1.23). Catalysed by dUTP diphosphatase: MTTB_12670.
(4) dUMP => dTMP. dUMP + 5,10-Methylenetetrahydrofolate <=> Dihydrofolate + dTMP (R02101, EC 2.1.1.45). Catalysed by thymidylate synthase: MTTB_06140.
(5) dTMP => dTDP. ATP + dTMP <=> ADP + dTDP (R02094, EC 2.7.4.9). Catalysed by dTMP kinase: MTTB_03120, MTTB_12240.
(6) dTDP <=> dTTP. ATP + dTDP <=> ADP + dTTP (R02093, EC 2.7.4.6). Catalysed by nucleoside-diphosphate kinase: MTTB_09010.

[Guanine ribonucleotide biosynthesis, IMP => GDP,GTP (module M00050, partly present)]
(1) IMP => Xanthosine 5'-phosphate. IMP + NAD+ + H2O <=> Xanthosine 5'-phosphate + NADH + H+ (R01130, EC 1.1.1.205). Catalysed by IMP dehydrogenase: MTTB_07250.
(2) Xanthosine 5'-phosphate => GMP. ATP + Xanthosine 5'-phosphate + Ammonia <=> AMP + Diphosphate + GMP (R01230, EC 6.3.5.2). Catalysed by GMP synthase (glutamine-hydrolysing): MTTB_07690, MTTB_07700. Alternatively: ATP + Xanthosine 5'-phosphate + L-Glutamine + H2O <=> AMP + Diphosphate + GMP + L-Glutamate (R01231, EC 6.3.5.2). Catalysed by GMP synthase (glutamine-hydrolysing): MTTB_07690, MTTB_07700.
(3) GMP <=> GDP. Reaction R00332. No gene is listed for this step.
(4) GDP <=> GTP. ATP + GDP <=> ADP + GTP (R00330, EC 2.7.4.6). Catalysed by nucleoside-diphosphate kinase: MTTB_09010.

[Further reactions]
- IMP => Inosine. IMP + H2O <=> Inosine + Orthophosphate (R01126, EC 3.1.3.5). Catalysed by 5'/3'-nucleotidase: MTTB_00170.
- AMP => Adenosine. AMP + H2O <=> Adenosine + Orthophosphate (R00183, EC 3.1.3.5). Catalysed by 5'/3'-nucleotidase: MTTB_00170.
- GMP => Guanosine. GMP + H2O <=> Guanosine + Orthophosphate (R01227, EC 3.1.3.5). Catalysed by 5'/3'-nucleotidase: MTTB_00170.
- Adenine <=> AMP. AMP + Diphosphate <=> Adenine + 5-Phospho-alpha-D-ribose 1-diphosphate (R00190, EC 2.4.2.7). Catalysed by adenine phosphoribosyltransferase: MTTB_01230.
- Adenine => Hypoxanthine. Adenine + H2O <=> Hypoxanthine + Ammonia (R01244, EC 3.5.4.2). Catalysed by adenine deaminase: MTTB_05150.
- dGMP => Deoxyguanosine. dGMP + H2O <=> Deoxyguanosine + Orthophosphate (R01968, EC 3.1.3.5). Catalysed by 5'/3'-nucleotidase: MTTB_00170.
- Uracil => UMP. UMP + Diphosphate <=> Uracil + 5-Phospho-alpha-D-ribose 1-diphosphate (R00966, EC 2.4.2.9). Catalysed by uracil phosphoribosyltransferase: MTTB_02980.
- UMP => Uridine. UMP + H2O <=> Uridine + Orthophosphate (R00963, EC 3.1.3.5). Catalysed by 5'/3'-nucleotidase: MTTB_00170.
- CMP => Cytidine. CMP + H2O <=> Cytidine + Orthophosphate (R00511, EC 3.1.3.5). Catalysed by 5'/3'-nucleotidase: MTTB_00170.
- Cytidine => CMP. ATP + Cytidine <=> ADP + CMP (R00513, EC 2.7.1.213). Catalysed by nucleoside kinase: MTTB_15630.
- CMP <=> CDP. ATP + CMP <=> ADP + CDP (R00512, EC 2.7.4.25). Catalysed by CMP/dCMP kinase: MTTB_11110.
- dUMP => dUDP. ATP + dUMP <=> ADP + dUDP (R02098, EC 2.7.4.9). Catalysed by dTMP kinase: MTTB_03120, MTTB_12240.
- dUMP => Deoxyuridine. dUMP + H2O <=> Deoxyuridine + Orthophosphate (R02102, EC 3.1.3.5). Catalysed by 5'/3'-nucleotidase: MTTB_00170.
- dCMP => Deoxycytidine. dCMP + H2O <=> Deoxycytidine + Orthophosphate (R01664, EC 3.1.3.5). Catalysed by 5'/3'-nucleotidase: MTTB_00170.
- dCMP <=> dCDP. ATP + dCMP <=> ADP + dCDP (R01665, EC 2.7.4.25). Catalysed by CMP/dCMP kinase: MTTB_11110.
- dCTP => dUTP. dCTP + H2O <=> dUTP + Ammonia (R02325, EC 3.5.4.13). Catalysed by dCTP deaminase: MTTB_12840.
- dTMP => Thymidine. dTMP + H2O <=> Thymidine + Orthophosphate (R01569, EC 3.1.3.5). Catalysed by 5'/3'-nucleotidase: MTTB_00170.
- Inosine <=> IMP. ATP + Inosine <=> ADP + IMP (R01131, EC 2.7.1.73). Catalysed by nucleoside kinase: MTTB_15630.
- Xanthosine 5'-phosphate => Xanthosine. Xanthosine 5'-phosphate + H2O <=> Xanthosine + Orthophosphate (R02719, EC 3.1.3.5). Catalysed by 5'/3'-nucleotidase: MTTB_00170.
- ATP => ADP. ATP + H2O <=> ADP + Orthophosphate (R00086, EC 3.6.1.15). Catalysed by nucleoside-triphosphatase: MTTB_03660.
- ATP => dATP. ATP + Formate <=> dATP + CO2 + H2O (R11634, EC 1.1.98.6). Catalysed by ribonucleoside-triphosphate reductase (formate): MTTB_15730.
- GTP => dGTP. GTP + Formate <=> dGTP + CO2 + H2O (R11633, EC 1.1.98.6). Catalysed by ribonucleoside-triphosphate reductase (formate): MTTB_15730.
- UTP => dUTP. UTP + Formate <=> dUTP + CO2 + H2O (R11635, EC 1.1.98.6). Catalysed by ribonucleoside-triphosphate reductase (formate): MTTB_15730.
- CTP => dCTP. CTP + Formate <=> dCTP + CO2 + H2O (R11636, EC 1.1.98.6). Catalysed by ribonucleoside-triphosphate reductase (formate): MTTB_15730.
- Guanosine <=> GMP. ATP + Guanosine <=> ADP + GMP (R01228, EC 2.7.1.73). Catalysed by nucleoside kinase: MTTB_15630.
- XTP => Xanthosine 5'-phosphate. XTP + H2O <=> Xanthosine 5'-phosphate + Diphosphate (R02720, EC 3.6.1.66). Catalysed by XTP/dITP diphosphohydrolase: MTTB_00090.
- dIDP <=> dITP. ATP + dIDP <=> ADP + dITP (R03530, EC 2.7.4.6). Catalysed by nucleoside-diphosphate kinase: MTTB_09010.
- dITP => 2'-Deoxyinosine 5'-phosphate. dITP + H2O <=> 2'-Deoxyinosine 5'-phosphate + Diphosphate (R03531, EC 3.6.1.66). Catalysed by XTP/dITP diphosphohydrolase: MTTB_00090.
- 2'-Deoxyinosine 5'-phosphate => Deoxyinosine. 2'-Deoxyinosine 5'-phosphate + H2O <=> Deoxyinosine + Orthophosphate (R12958, EC 3.1.3.5). Catalysed by 5'/3'-nucleotidase: MTTB_00170.
- XTP => XDP. XTP + H2O <=> XDP + Orthophosphate (R12589, EC 3.6.1.73). Catalysed by inosine/xanthosine triphosphatase: yjjX (MTTB_11650).
- ITP => IDP. ITP + H2O <=> IDP + Orthophosphate (R00719, EC 3.6.1.73). Catalysed by inosine/xanthosine triphosphatase: yjjX.
- IDP <=> ITP. ATP + IDP <=> ADP + ITP (R00722, EC 2.7.4.6). Catalysed by nucleoside-diphosphate kinase: MTTB_09010.
- dAMP <=> dADP. ATP + dAMP <=> ADP + dADP (R01547, EC 2.7.4.3). Catalysed by adenylate kinase: MTTB_11140, MTTB_14040; adenylate kinase: MTTB_13710.
- dAMP => Deoxyadenosine. dAMP + H2O <=> Deoxyadenosine + Orthophosphate (R02088, EC 3.1.3.5). Catalysed by 5'/3'-nucleotidase: MTTB_00170.

[Modules complete in this genome]
- Adenine ribonucleotide biosynthesis, IMP => ADP,ATP (M00049)
- Pyrimidine ribonucleotide biosynthesis, UMP => UDP/UTP,CDP/CTP (M00052)
